One subsystem of EMBL GEMs Kingella denitrificans ATCC 33394, a genome-scale metabolic model of Kingella denitrificans ATCC 33394: 47 reactions and 42 genes.
The model file names no subsystems; reactions are grouped by the subsystem or pathway that their identifiers have in BiGG, VMH, KEGG or MetaCyc, so a group may be only a fragment of its pathway.

1. 5 Methylthio D ribose transport inout via proton symport
   5-Methylthio-D-ribose [extracellular space] + H+ [extracellular space] ⇌ 5-Methylthio-D-ribose [cytosol] + H+ [cytosol]

2. 4 aminobenzoate extracellular to cytosol
   4-Aminobenzoate [extracellular space] ⇌ 4-Aminobenzoate [cytosol]

3. L asparagine reversible transport via proton symport
   L-Asparagine [extracellular space] + H+ [extracellular space] ⇌ L-Asparagine [cytosol] + H+ [cytosol]
   Genes: I6I17_RS01945

4. L aspartate reversible transport via proton symport
   L-Aspartate [extracellular space] + H+ [extracellular space] ⇌ L-Aspartate [cytosol] + H+ [cytosol]
   Genes: I6I17_RS01945

5. Cadminum transport out via antiport
   Cadmium [cytosol] + H+ [extracellular space] + Potassium [extracellular space] → H+ [cytosol] + Potassium [cytosol] + Cadmium [extracellular space]
   Genes: I6I17_RS11045

6. Choline transport via ABC system
   ATP [cytosol] + H2O [cytosol] + Choline [extracellular space] → ADP [cytosol] + Choline [cytosol] + H+ [cytosol] + Phosphate [cytosol]
   Genes: I6I17_RS10965 and I6I17_RS10975

7. Citrate transport in via Ni complex
   Citrate [extracellular space] + H+ [extracellular space] + Nickel [extracellular space] → Citrate [cytosol] + H+ [cytosol] + Nickel [cytosol]

8. Citrate transport in via Ca complex
   Calcium [extracellular space] + Citrate [extracellular space] + H+ [extracellular space] → Calcium [cytosol] + Citrate [cytosol] + H+ [cytosol]
   Genes: I6I17_RS02835

9. L-carnitine transport via ABC system
   ATP [cytosol] + H2O [cytosol] + L-Carnitine [extracellular space] → ADP [cytosol] + L-Carnitine [cytosol] + H+ [cytosol] + Phosphate [cytosol]
   Genes: I6I17_RS10965 and I6I17_RS10975

10. Cytosine transport in via proton symport
   Cytosine [extracellular space] + H+ [extracellular space] → Cytosine [cytosol] + H+ [cytosol]

11. Copper export via ATPase, EC 3.6.3.4
   ATP [cytosol] + Cu2+ [cytosol] + H2O [cytosol] → ADP [cytosol] + H+ [cytosol] + Phosphate [cytosol] + Cu2+ [extracellular space]
   Genes: I6I17_RS01580 or I6I17_RS03690 or I6I17_RS03700

12. D-alanine transport via proton symport
   D-Alanine [extracellular space] + H+ [extracellular space] ⇌ D-Alanine [cytosol] + H+ [cytosol]
   Genes: I6I17_RS11075 or I6I17_RS02285

13. Dodecanoate transport via proton symport
   Dodecanoate (n-C12:0) [periplasm] + H+ [periplasm] → Dodecanoate (n-C12:0) [cytosol] + H+ [cytosol]

14. Dihydroxyacetone transport via facilitated diffusion
   Dihydroxyacetone [extracellular space] ⇌ Dihydroxyacetone [cytosol]

15. D-serine transport via proton symport
   H+ [extracellular space] + D-Serine [extracellular space] ⇌ H+ [cytosol] + D-Serine [cytosol]
   Genes: I6I17_RS02285

16. Iron (II) transport via ABC system
   ATP [cytosol] + H2O [cytosol] + Fe2+ [extracellular space] → ADP [cytosol] + Fe2+ [cytosol] + H+ [cytosol] + Phosphate [cytosol]
   Genes: ylqF or ychF or feoB

17. Ferric iron uptake, plasma membrane
   Fe3+ [extracellular space] → Fe3+ [cytosol]
   Genes: efeU and efeO and efeB

18. Formate transport in via proton symport
   Formate [extracellular space] + H+ [extracellular space] → Formate [cytosol] + H+ [cytosol]
   Genes: I6I17_RS09105

19. D-fructose transport via PEP:Pyr PTS
   Phosphoenolpyruvate [cytosol] + D-Fructose [extracellular space] → D-Fructose 1-phosphate [cytosol] + Pyruvate [cytosol]
   Genes: ptsN or (ptsN and I6I17_RS03340 and WP_040564441.1)

20. D galactose transport in via proton symport
   D-Galactose [extracellular space] + H+ [extracellular space] → D-Galactose [cytosol] + H+ [cytosol]
   Genes: I6I17_RS09015

21. L-glutamine transport via ABC system, EC 3.6.3.21
   ATP [cytosol] + H2O [cytosol] + L-Glutamine [extracellular space] → ADP [cytosol] + L-Glutamine [cytosol] + H+ [cytosol] + Phosphate [cytosol]
   Genes: I6I17_RS10090 and I6I17_RS02380 and I6I17_RS02385 and I6I17_RS10110

22. L glutamate transport via proton symport  reversible
   L-Glutamate [extracellular space] + H+ [extracellular space] ⇌ L-Glutamate [cytosol] + H+ [cytosol]
   Genes: gltS

23. Na+/glutamate symport
   L-Glutamate [extracellular space] + Sodium [extracellular space] → L-Glutamate [cytosol] + Sodium [cytosol]
   Genes: gltS

24. Glycine betaine transport via ABC system
   ATP [cytosol] + H2O [cytosol] + Glycine betaine [extracellular space] → ADP [cytosol] + Glycine betaine [cytosol] + H+ [cytosol] + Phosphate [cytosol]
   Genes: I6I17_RS10965 and I6I17_RS10975

25. Glycine betaine transport via proton symport, reversible
   Glycine betaine [extracellular space] + H+ [extracellular space] ⇌ Glycine betaine [cytosol] + H+ [cytosol]

26. Mercury transport
   Hg2+ [extracellular space] ⇌ Hg2+ [cytosol]
   Genes: I6I17_RS03690

27. L malate reversible transport via proton symport
   H+ [extracellular space] + L-Malate [extracellular space] ⇌ H+ [cytosol] + L-Malate [cytosol]
   Genes: I6I17_RS01945

28. Na+/malate symporter
   L-Malate [extracellular space] + Sodium [extracellular space] → L-Malate [periplasm] + Sodium [periplasm]

29. L-methionine transport via ABC system
   ATP [cytosol] + H2O [cytosol] + L-Methionine [extracellular space] → ADP [cytosol] + H+ [cytosol] + L-Methionine [cytosol] + Phosphate [cytosol]
   Genes: I6I17_RS10685 and I6I17_RS10580 and I6I17_RS10585

30. Magnesium transport in/out via permease (no H+)
   Magnesium [extracellular space] → Magnesium [cytosol]
   Genes: mgtE

31. Molybdate transport via ABC system, EC 3.6.3.29
   ATP [cytosol] + H2O [cytosol] + Molybdate [extracellular space] → ADP [cytosol] + H+ [cytosol] + Molybdate [cytosol] + Phosphate [cytosol]
   Genes: modA and WP_003783995.1 and I6I17_RS02340 and I6I17_RS10665

32. Sodium proton antiporter (H:NA is 2)
   Sodium [cytosol] + 2 H+ [extracellular space] → 2 H+ [cytosol] + Sodium [extracellular space]
   Genes: I6I17_RS01485

33. O-antigen unit (O5) translocase
   H+ [periplasm] + Undecaprenyl diphosphate galactose-rhamnose-mannose-abequose-acetyl [cytosol] → H+ [cytosol] + Undecaprenyl diphosphate galactose-rhamnose-mannose-abequose-acetyl [periplasm]

34. O-antigen unit (O5) translocase
   Undecaprenyl diphosphate galactose-rhamnose-mannose-abequose-acetyl [periplasm] → Undecaprenyl diphosphate galactose-rhamnose-mannose-abequose-acetyl [extracellular space]

35. Octadecanoate transport via proton symport
   H+ [periplasm] + Octadecanoate (n-C18:0) [periplasm] → H+ [cytosol] + Octadecanoate (n-C18:0) [cytosol]
   Genes: WP_003782895.1

36. Octadecenoate transport via proton symport
   H+ [periplasm] + Octadecenoate (n-C18:1) [periplasm] → H+ [cytosol] + Octadecenoate (n-C18:1) [cytosol]
   Genes: WP_003782895.1

37. L-proline transport via ABC system
   ATP [cytosol] + H2O [cytosol] + L-Proline [extracellular space] → ADP [cytosol] + H+ [cytosol] + Phosphate [cytosol] + L-Proline [cytosol]
   Genes: I6I17_RS10965 and I6I17_RS10975

38. Putrescine transport via ABC system, EC 3.6.3.31
   ATP [cytosol] + H2O [cytosol] + Putrescine [extracellular space] → ADP [cytosol] + H+ [cytosol] + Phosphate [cytosol] + Putrescine [cytosol]
   Genes: I6I17_RS10885 and I6I17_RS10895 and I6I17_RS03110 and I6I17_RS10890

39. SKMt2
   H+ [extracellular space] + Shikimate [extracellular space] ⇌ H+ [cytosol] + Shikimate [cytosol]
   Genes: I6I17_RS04355

40. Sulfur diffusion
   Sulfur [extracellular space] ⇌ Sulfur [cytosol]
   Genes: none (spontaneous)

41. Sulfate transport via ABC system, EC 3.6.3.25
   ATP [cytosol] + H2O [cytosol] + Sulfate [extracellular space] → ADP [cytosol] + H+ [cytosol] + Phosphate [cytosol] + Sulfate [cytosol]
   Genes: modA and WP_003783995.1 and I6I17_RS02340 and I6I17_RS10665

42. Thiosulfate transport via ABC system, EC 3.6.3.25
   ATP [cytosol] + H2O [cytosol] + Thiosulfate [extracellular space] → ADP [cytosol] + H+ [cytosol] + Phosphate [cytosol] + Thiosulfate [cytosol]
   Genes: modA and WP_003783995.1 and I6I17_RS02340 and I6I17_RS10665

43. Uracil transport in via proton symport
   H+ [extracellular space] + Uracil [extracellular space] → H+ [cytosol] + Uracil [cytosol]
   Genes: WP_040564792.1

44. Citrate transport in via Co complex
   Citrate [extracellular space] + Co2+ [extracellular space] + H+ [extracellular space] → Citrate [cytosol] + Co2+ [cytosol] + H+ [cytosol]

45. Cobalt (Co+2) transport via diffusion (extracellular to cytoplasm)
   Co2+ [cytosol] ⇌ Co2+ [extracellular space]

46. Citrate transport in via Zn complex
   Citrate [extracellular space] + H+ [extracellular space] + Zinc [extracellular space] → Citrate [cytosol] + H+ [cytosol] + Zinc [cytosol]

47. Zinc transport out via antiport
   Zinc [cytosol] + H+ [extracellular space] + Potassium [extracellular space] → H+ [cytosol] + Potassium [cytosol] + Zinc [extracellular space]
   Genes: I6I17_RS11045

Genes: I6I17_RS01945, I6I17_RS11045, I6I17_RS10965, I6I17_RS10975, I6I17_RS02835, I6I17_RS01580, I6I17_RS03690, I6I17_RS03700, I6I17_RS11075, I6I17_RS02285, ylqF, ychF, feoB, efeU, efeO, efeB, I6I17_RS09105, ptsN, I6I17_RS03340, WP_040564441.1, I6I17_RS09015, I6I17_RS10090, I6I17_RS02380, I6I17_RS02385, I6I17_RS10110, gltS, I6I17_RS10685, I6I17_RS10580, I6I17_RS10585, mgtE, modA, WP_003783995.1, I6I17_RS02340, I6I17_RS10665, I6I17_RS01485, WP_003782895.1, I6I17_RS10885, I6I17_RS10895, I6I17_RS03110, I6I17_RS10890, I6I17_RS04355, WP_040564792.1

Subsystem: Transport